iECABU_c1320 (pascalaldo/bigg_models_data): Purine and Pyrimidine Biosynthesis
Organism: an organism or community that the file does not name
25 reactions and 22 genes.
The model file names no subsystems; reactions are grouped by the subsystem or pathway that their identifiers have in BiGG, VMH, KEGG or MetaCyc, so a group may be only a fragment of its pathway.

reaction | equation | compartment | EC | gene rule | PMID
phosphoribosylaminoimidazole carboxylase (mutase rxn) | 5-amino-1-(5-phospho-D-ribosyl)imidazole-4-carboxylate <-> 5-phosphoribosyl-5-carboxyaminoimidazole | cytosol | 5.4.99.18 | ECABU_c06020 | -
aspartate carbamoyltransferase | L-Aspartate + Carbamoyl phosphate -> N-Carbamoyl-L-aspartate + H+ + Phosphate | cytosol | 2.1.3.2 | (ECABU_c48110 and ECABU_c48120) or ECABU_c48120 | -
dihydroorotase | (S)-Dihydroorotate + H2O <-> N-Carbamoyl-L-aspartate + H+ | cytosol | 3.5.2.3 | ECABU_c12760 | -
CTP synthase (glutamine) | ATP + L-Glutamine + H2O + UTP -> ADP + CTP + L-Glutamate + 2 H+ + Phosphate | cytosol | 6.3.4.2 | ECABU_c30510 | -
dihydoorotic acid dehydrogenase (quinone8) | (S)-Dihydroorotate + Ubiquinone-8 -> Orotate + Ubiquinol-8 | cytosol | - | ECABU_c09770 | -
orotate phosphoribosyltransferase | Orotidine 5'-phosphate + Diphosphate <-> Orotate + 5-Phospho-alpha-D-ribose 1-diphosphate | cytosol | 2.4.2.10 | ECABU_c40810 | -
glutamine phosphoribosyldiphosphate amidotransferase | L-Glutamine + H2O + 5-Phospho-alpha-D-ribose 1-diphosphate -> L-Glutamate + Diphosphate + 5-Phospho-beta-D-ribosylamine | cytosol | 2.4.2.14 | ECABU_c26440 | -
phosphoribosylglycinamide synthase | ATP + Glycine + 5-Phospho-beta-D-ribosylamine <-> ADP + N1-(5-Phospho-D-ribosyl)glycinamide + H+ + Phosphate | cytosol | 6.3.4.13 | ECABU_c45210 | -
phosphoribosylglycinamide formyltransferase | 10-Formyltetrahydrofolate + N1-(5-Phospho-D-ribosyl)glycinamide <-> N2-Formyl-N1-(5-phospho-D-ribosyl)glycinamide + H+ + 5,6,7,8-Tetrahydrofolate | cytosol | 2.1.2.2 | ECABU_c28000 | -
phosphoribosylformylglycinamidine synthase | ATP + N2-Formyl-N1-(5-phospho-D-ribosyl)glycinamide + L-Glutamine + H2O -> ADP + 2-(Formamido)-N1-(5-phospho-D-ribosyl)acetamidine + L-Glutamate + H+ + Phosphate | cytosol | 6.3.5.3 | ECABU_c28580 | -
phosphoribosylaminoimidazole synthase | ATP + 2-(Formamido)-N1-(5-phospho-D-ribosyl)acetamidine -> ADP + 5-amino-1-(5-phospho-D-ribosyl)imidazole + 2 H+ + Phosphate | cytosol | 6.3.3.1 | ECABU_c27990 | -
phosphoribosylaminoimidazole carboxylase | 5-amino-1-(5-phospho-D-ribosyl)imidazole + ATP + Bicarbonate -> 5-phosphoribosyl-5-carboxyaminoimidazole + ADP + H+ + Phosphate | cytosol | 6.3.4.18 | ECABU_c06010 | -
phosphoribosylaminoimidazolecarboxamide formyltransferase | 10-Formyltetrahydrofolate + 5-Amino-1-(5-Phospho-D-ribosyl)imidazole-4-carboxamide <-> 5-Formamido-1-(5-phospho-D-ribosyl)imidazole-4-carboxamide + 5,6,7,8-Tetrahydrofolate | cytosol | 2.1.2.3 | ECABU_c45220 | -
IMP cyclohydrolase | H2O + IMP <-> 5-Formamido-1-(5-phospho-D-ribosyl)imidazole-4-carboxamide | cytosol | 2.1.2.3, 3.5.4.10 | ECABU_c45220 | -
GAR transformylase-T | ATP + Formate + N1-(5-Phospho-D-ribosyl)glycinamide -> ADP + N2-Formyl-N1-(5-phospho-D-ribosyl)glycinamide + H+ + Phosphate | cytosol | 2.1.2, 2.1.2.- | ECABU_c21100 | -
dihydroorotic acid (menaquinone-8) | (S)-Dihydroorotate + Menaquinone 8 -> Menaquinol 8 + Orotate | cytosol | - | ECABU_c09770 | -
orotidine-5'-phosphate decarboxylase | H+ + Orotidine 5'-phosphate -> CO2 + UMP | cytosol | 4.1.1.23 | ECABU_c15650 | -
phosphoribosylaminoimidazolesuccinocarboxamide synthase | 5-amino-1-(5-phospho-D-ribosyl)imidazole-4-carboxylate + L-Aspartate + ATP -> (S)-2-[5-Amino-1-(5-phospho-D-ribosyl)imidazole-4-carboxamido]succinate + ADP + H+ + Phosphate | cytosol | 6.3.2.6 | ECABU_c27880 | -
adenylosuccinate lyase | (S)-2-[5-Amino-1-(5-phospho-D-ribosyl)imidazole-4-carboxamido]succinate <-> 5-Amino-1-(5-Phospho-D-ribosyl)imidazole-4-carboxamide + Fumarate | cytosol | 4.3.2.2 | ECABU_c13450 | -
adenylsuccinate lyase | N6-(1,2-Dicarboxyethyl)-AMP <-> AMP + Fumarate | cytosol | 4.3.2.2 | ECABU_c13450 | -
Fumarate dependent DHORD | (S)-Dihydroorotate + Fumarate -> Orotate + Succinate | cytosol | 1.3.98.1 | - | -
adenylosuccinate synthase | L-Aspartate + GTP + IMP -> N6-(1,2-Dicarboxyethyl)-AMP + GDP + 2 H+ + Phosphate | cytosol | 6.3.4.4 | ECABU_c47350 | -
GMP reductase | GMP + 2 H+ + Nicotinamide adenine dinucleotide phosphate - reduced -> IMP + Nicotinamide adenine dinucleotide phosphate + Ammonium | cytosol | 1.7.1.7 | ECABU_c01100 | -
IMP dehydrogenase | H2O + IMP + Nicotinamide adenine dinucleotide -> H+ + Nicotinamide adenine dinucleotide - reduced + Xanthosine 5'-phosphate | cytosol | 1.1.1.205 | ECABU_c28100 | -
GMP synthase | ATP + L-Glutamine + H2O + Xanthosine 5'-phosphate -> AMP + L-Glutamate + GMP + 2 H+ + Diphosphate | cytosol | 6.3.5.2 | ECABU_c28090 | -

Genes: ECABU_c13450, ECABU_c47350, ECABU_c45220, ECABU_c06010, ECABU_c06020, ECABU_c48110, ECABU_c48120, ECABU_c30510, ECABU_c09770, ECABU_c12760, ECABU_c28000, ECABU_c21100, ECABU_c26440, ECABU_c01100, ECABU_c28090, ECABU_c28100, ECABU_c15650, ECABU_c40810, ECABU_c45210, ECABU_c27990, ECABU_c27880, ECABU_c28580